Pantothenate and CoA biosynthesis in Blautia faecis
Subsystem of 871665.38 (emmamglass/ProbioticsAndWomensHealth), a genome-scale metabolic model of Blautia faecis. It holds 13 reactions and 18 genes.
The model file names no subsystems; reactions are grouped by the subsystem or pathway that their identifiers have in BiGG, VMH, KEGG or MetaCyc, so a group may be only a fragment of its pathway.
Gene identifiers with a prefix, such as rum:CK1_13040, appear to be sequence matches in KEGG and can belong to other species.

1. Acetolactate Synthase (rxn33164_c), EC 2.2.1.6
   2 Pyruvate + H+ => CO2 + ALCTT  (cytosol)
   Genes: rum:CK1_13040 or rum:CK1_22040 or rob:CK5_31310 or rum:CK1_22030 or rob:CK5_23580

2. 2,3-Dihydroxy-3-Methylbutanoate:Nadp+ Oxidoreductase (Isomerizing) (rxn33637_c), EC 1.1.1.86
   ALCTT + NADPH + H+ <=> 2,3-Dihydroxy-isovalerate + NADP  (cytosol)
   Genes: rob:CK5_31300

3. 2,3-Dihydroxy-3-methylbutanoate hydro-lyase (rxn32553_c), EC 4.2.1.9
   2,3-Dihydroxy-isovalerate => H2O + 3-Methyl-2-oxobutanoate  (cytosol)
   Genes: rto:RTO_10980 or rob:CK5_23570

4. ATP:pantothenate 4'-phosphotransferase (rxn02128_c), EC 2.7.1.33, 2.7.1.34
   Pantetheine + ATP <=> Phosphopantetheine + ADP + H+  (cytosol)
   Genes: blab:EYS05_14620

5. Pantetheine-Phosphate Adenylyltransferase (rxn32643_c), EC 2.7.7.3
   ATP + Phosphopantetheine => PPi + Dephospho-CoA  (cytosol)
   Genes: rum:CK1_07790

6. Dephospho-Coa Kinase (rxn33067_c), EC 2.7.1.24
   ATP + Dephospho-CoA => ADP + CoA + H+  (cytosol)
   Genes: rum:CK1_12130

7. ATP:pantothenate 4'-phosphotransferase (rxn03047_c), EC 2.7.1.33
   N-Pantothenoylcysteine + ATP <=> (R)-4'-Phosphopantothenoyl-L-cysteine + ADP + H+  (cytosol)
   Genes: blab:EYS05_14620

8. N-[(R)-4'-Phosphopantothenoyl]-L-cysteine carboxy-lyase (rxn02341_c), EC 4.1.1.36
   (R)-4'-Phosphopantothenoyl-L-cysteine + H+ => CO2 + Phosphopantetheine  (cytosol)
   Genes: rob:CK5_30460

9. CoA:apo-[acyl-carrier-protein] pantetheinephosphotransferase (rxn06023_c), EC 2.7.8.-, 2.7.8.7
   apo-ACP + CoA <=> ACP + Adenosine 3-5-bisphosphate  (cytosol)
   Genes: ahg:AHOG_18560 or cbol:CGC65_09140 or meth:MBMB1_0831

10. (R)-Pantoate:NADP+ 2-oxidoreductase (rxn37906_c), EC 1.1.1.169
   Pantoate + NADP <=> 2-Dehydropantoate + NADPH + H+  (cytosol)
   Genes: sdz:Asd1617_00381 or sans:DK43_02065 or rto:RTO_24400

11. ATP:pantothenate 4-phosphotransferase (R03018_c)
   H2O [cytosol] + ATP [cytosol] + PAN [extracellular] => ADP [cytosol] + Phosphate [cytosol] + H+ [cytosol] + PAN [cytosol]

12. ATP:pantothenate 4'-phosphotransferase (rxn12510_c), EC 2.7.1.33
   PAN + ATP <=> 4-phosphopantothenate + ADP + H+  (cytosol)
   Genes: blab:EYS05_14620

13. (R)-4'-Phosphopantothenate:L-Cysteine Ligase (rxn09177_c), EC 6.3.2.5
   4-phosphopantothenate + CTP + L-Cysteine => PPi + CMP + 2 H+ + (R)-4'-Phosphopantothenoyl-L-cysteine  (cytosol)
   Genes: rob:CK5_30460

Genes: rob:CK5_31300, rto:RTO_10980, rob:CK5_23570, rum:CK1_13040, rum:CK1_22040, rob:CK5_31310, rum:CK1_22030, rob:CK5_23580, blab:EYS05_14620, ahg:AHOG_18560, cbol:CGC65_09140, meth:MBMB1_0831, rum:CK1_12130, rum:CK1_07790, rob:CK5_30460, sdz:Asd1617_00381, sans:DK43_02065, rto:RTO_24400